A KEGG organism pathway
Organism: Staphylococcus aureus subsp. aureus HO 5096 0412 (MRSA) (Prokaryotes > Bacteria > Bacilli > Staphylococcus)
Projected from a reference pathway through KEGG orthologs, so not all of it need apply to this organism.

## Reaction sequence 1 (genes listed for only part of it)
1. D-Galactose <=> alpha-D-Galactose (R10619, EC 5.1.3.3). Catalysed by aldose 1-epimerase: SAEMRSA15_22350.
2. alpha-D-Galactose => alpha-D-Galactose 1-phosphate. Reaction R01092. No gene is listed for this step.
3. alpha-D-Galactose 1-phosphate + UDP-glucose <=> UDP-alpha-D-galactose + D-Glucose 1-phosphate. Reaction R00955. No gene is listed for this step.
4. UDP-alpha-D-galactose <=> UDP-glucose. UDP-glucose <=> UDP-alpha-D-galactose (R00291, EC 5.1.3.2). Catalysed by UDP-glucose 4-epimerase: SAEMRSA15_00950.

## Further reactions
D-Tagatose 6-phosphate <=> D-Tagatose 1,6-bisphosphate. D-Tagatose 6-phosphate + ATP <=> D-Tagatose 1,6-bisphosphate + ADP (R03236, EC 2.7.1.11, 2.7.1.144). Catalysed by 6-phosphofructokinase 1: pfkA (SAEMRSA15_16080); tagatose 6-phosphate kinase: lacC (SAEMRSA15_20980).
D-Tagatose 1,6-bisphosphate <=> Glycerone phosphate + D-Glyceraldehyde 3-phosphate (R01069, EC 4.1.2.40). Catalysed by tagatose 1,6-diphosphate aldolase: lacD (SAEMRSA15_20970).
D-Tagatose 6-phosphate <=> D-Tagatose 1,6-bisphosphate. CTP + D-Tagatose 6-phosphate <=> CDP + D-Tagatose 1,6-bisphosphate (R03237, EC 2.7.1.11). Catalysed by 6-phosphofructokinase 1: pfkA.
D-Tagatose 6-phosphate <=> D-Tagatose 1,6-bisphosphate. UTP + D-Tagatose 6-phosphate <=> UDP + D-Tagatose 1,6-bisphosphate (R03238, EC 2.7.1.11). Catalysed by 6-phosphofructokinase 1: pfkA.
D-Tagatose 6-phosphate <=> D-Tagatose 1,6-bisphosphate. ITP + D-Tagatose 6-phosphate <=> IDP + D-Tagatose 1,6-bisphosphate (R03239, EC 2.7.1.11). Catalysed by 6-phosphofructokinase 1: pfkA.
Galactitol => Galactitol 1-phosphate. Galactitol + Protein N(pi)-phospho-L-histidine <=> Galactitol 1-phosphate + Protein histidine (R05570, EC 2.7.1.200). Catalysed by galactitol PTS system EIIA component: SAEMRSA15_02040; galactitol PTS system EIIB component: SAEMRSA15_02050; galactitol PTS system EIIC component: SAEMRSA15_02060.
alpha-D-Glucose <=> alpha-D-Glucose 6-phosphate. ATP + alpha-D-Glucose <=> ADP + alpha-D-Glucose 6-phosphate (R01786, EC 2.7.1.2). Catalysed by glucokinase: glkA (SAEMRSA15_14670).
Lactose => Lactose 6'-phosphate. Protein N(pi)-phospho-L-histidine + Lactose <=> Protein histidine + Lactose 6'-phosphate (R04393, EC 2.7.1.207). Catalysed by lactose PTS system EIIA component: lacF (SAEMRSA15_20960); lactose PTS system EIICB component: lacE (SAEMRSA15_20950).
Lactose 6'-phosphate => D-Galactose 6-phosphate. Lactose 6'-phosphate + H2O <=> beta-D-Glucose + D-Galactose 6-phosphate (R03256, EC 3.2.1.85). Catalysed by 6-phospho-beta-galactosidase: lacG (SAEMRSA15_20940).
D-Galactose 6-phosphate <=> D-Tagatose 6-phosphate (R03240, EC 5.3.1.26). Catalysed by galactose-6-phosphate isomerase: lacB (SAEMRSA15_20990), lacA (SAEMRSA15_21000).
Sucrose => D-Glucose + D-Fructose. Sucrose + H2O <=> D-Fructose + D-Glucose (R00801, EC 3.2.1.20, 3.2.1.26). Catalysed by alpha-glucosidase: malA (SAEMRSA15_14290); beta-fructofuranosidase: scrB (SAEMRSA15_19490).
Raffinose => Melibiose. Raffinose + H2O <=> Melibiose + D-Fructose (R02410, EC 3.2.1.26). Catalysed by beta-fructofuranosidase: scrB.
Stachyose => D-Gal alpha 1->6D-Gal alpha 1->6D-Glucose. Stachyose + H2O <=> D-Gal alpha 1->6D-Gal alpha 1->6D-Glucose + D-Fructose (R03635, EC 3.2.1.26). Catalysed by beta-fructofuranosidase: scrB.
D-Glucose 1-phosphate <=> UDP-glucose. UTP + D-Glucose 1-phosphate <=> Diphosphate + UDP-glucose (R00289, EC 2.7.7.9). Catalysed by UTP--glucose-1-phosphate uridylyltransferase: gtaB (SAEMRSA15_23980).
D-Glucose 1-phosphate <=> alpha-D-Glucose 6-phosphate (R00959, EC 5.4.2.2). Catalysed by phosphoglucomutase: SAEMRSA15_23900.

The pathway described above: Galactose metabolism - Staphylococcus aureus subsp. aureus HO 5096 0412 (MRSA)
KEGG pathway sux00052
Class: Metabolism > Carbohydrate metabolism
